iJR904 (JBEI/jqmm): Valine  Leucine  and Isoleucine Metabolism
Organism: Escherichia coli str. K-12 substr. MG1655
15 reactions and 18 genes.

1. Acetolactate synthase, EC 4.1.3.18
   H + 2 Pyruvate -> S 2 Acetolactate + CO2  (cytosol)
   Genes: (ilvN and ilvB) or (ilvG and ilvG and ilvM) or (ilvI and ilvH)

2. KARA1i, EC 1.1.1.86
   S 2 Acetolactate + H + Nicotinamide adenine dinucleotide phosphate reduced -> R 2 3 Dihydroxy 3 methylbutanoate + Nicotinamide adenine dinucleotide phosphate  (cytosol)
   Genes: ilvC

3. Dihydroxy-acid dehydratase (2,3-dihydroxy-3-methylbutanoate), EC 4.2.1.9
   R 2 3 Dihydroxy 3 methylbutanoate -> 3 Methyl 2 oxobutanoate + H2O  (cytosol)
   Genes: ilvD

4. 2-isopropylmalate synthase, EC 4.1.3.12
   3 Methyl 2 oxobutanoate + Acetyl CoA + H2O -> 3 Carboxy 3 hydroxy 4 methylpentanoate + Coenzyme A + H  (cytosol)
   Genes: leuA

5. 2-isopropylmalate hydratase, EC 4.2.1.33
   2 Isopropylmaleate + H2O <-> 3 Carboxy 3 hydroxy 4 methylpentanoate  (cytosol)
   Genes: leuD and leuC

6. Valine transaminase, EC 2.6.1.42
   2 Oxoglutarate + L Valine <-> 3 Methyl 2 oxobutanoate + L Glutamate  (cytosol)
   Genes: ilvE

7. Isoleucine transaminase, EC 2.6.1.42
   2 Oxoglutarate + L Isoleucine <-> S 3 Methyl 2 oxopentanoate + L Glutamate  (cytosol)
   Genes: ilvE

8. Leucine transaminase (irreversible), EC 2.6.1.42
   4 Methyl 2 oxopentanoate + L Glutamate -> 2 Oxoglutarate + L Leucine  (cytosol)
   Genes: ilvE or tyrB

9. 3-isopropylmalate dehydrogenase, EC 1.1.1.85
   3 Carboxy 2 hydroxy 4 methylpentanoate + Nicotinamide adenine dinucleotide -> 3 Carboxy 4 methyl 2 oxopentanoate + H + Nicotinamide adenine dinucleotide reduced  (cytosol)
   Genes: leuB

10. 2-Oxo-4-methyl-3-carboxypentanoate decarboxylation, EC 1.1.1.85
   3 Carboxy 4 methyl 2 oxopentanoate + H -> 4 Methyl 2 oxopentanoate + CO2  (cytosol)
   Genes: leuB

11. 3-isopropylmalate dehydratase, EC 4.2.1.33
   3 Carboxy 2 hydroxy 4 methylpentanoate <-> 2 Isopropylmaleate + H2O  (cytosol)
   Genes: leuD and leuC

12. L-threonine deaminase, EC 4.3.1.19
   L Threonine -> 2 Oxobutanoate + Ammonium  (cytosol)
   Genes: tdcB or sdaA or sdaB or ilvA

13. 2-aceto-2-hydroxybutanoate synthase, EC 2.2.1.6
   2 Oxobutanoate + H + Pyruvate -> S 2 Aceto 2 hydroxybutanoate + CO2  (cytosol)
   Genes: (ilvN and ilvB) or (ilvG and ilvG and ilvM) or (ilvI and ilvH)

14. KARA2i, EC 1.1.1.86
   S 2 Aceto 2 hydroxybutanoate + H + Nicotinamide adenine dinucleotide phosphate reduced -> R 2 3 Dihydroxy 3 methylpentanoate + Nicotinamide adenine dinucleotide phosphate  (cytosol)
   Genes: ilvC

15. Dihydroxy-acid dehydratase (2,3-dihydroxy-3-methylpentanoate), EC 4.2.1.9
   R 2 3 Dihydroxy 3 methylpentanoate -> S 3 Methyl 2 oxopentanoate + H2O  (cytosol)
   Genes: ilvD